Lipids in Burkholderia gladioli
Subsystem of Burkholderia.gladioli_2_model (LanCong07/maize), a genome-scale metabolic model of Burkholderia gladioli. It holds 3 reactions and 1 gene.
The model file names no subsystems; reactions are grouped by the subsystem or pathway that their identifiers have in BiGG, VMH, KEGG or MetaCyc, so a group may be only a fragment of its pathway.

- NAD+ + Palmitoyl-CoA (n-C16:0CoA) <=> H+ + Trans-Hexadec-2-enoyl-CoA + NADH in the cytosol. Acyl-CoA dehydrogenase (hexadecanoyl-CoA), encoded by bin1_SPAdes_re_assembly_contigs_fa_81.
- Acetoacetyl-CoA + H+ + NADH <=> S 3 Hydroxybutyryl CoA + NAD+ in the cytosol. 3 hydroxyacyl CoA dehydrogenase  acetoacetyl CoA (EC 1.1.1.35), no gene assigned.
- S 3 Hydroxybutyryl CoA <=> Crotonoyl-CoA + H2O in the cytosol. 3 hydroxyacyl CoA dehydratase  3 hydroxybutanoyl CoA (EC 4.2.1.150, 4.2.1.17, 4.2.1.55), no gene assigned.